AUG15_reduced_model_CF_ZeLa_P2_Bio146 (LewisLabUCSD/iCHO3K): TRANSPORT, LYSOSOMAL
Organism: an organism or community that the file does not name
60 reactions and 36 genes.

1. 7-glutamyl-10FTHF transport, lysosomal (10FTHF7GLUtl)
   10-formyltetrahydrofolate-[glu](7) [cytosol] -> 10-formyltetrahydrofolate-[glu](7) [lysosome]

2. 10-Formyltetrahydrofolate lysosomal transport via diffusion (10FTHFtl)
   10-formyltetrahydrofolate [cytosol] <-> 10-formyltetrahydrofolate [lysosome]

3. 7-glutamyl-DHF transport, lysosomal (7DHFtl)
   heptaglutamyl folate (dhf) [cytosol] -> heptaglutamyl folate (dhf) [lysosome]

4. 7-glutamyl-THF transport, lysosomal (7THFtl)
   heptaglutamyl folate (thf) [cytosol] -> heptaglutamyl folate (thf) [lysosome]

5. N-acetyl-galactosamine lysosomal efflux (ACGALtly)
   n-acetyl-d-galactosamine [lysosome] -> n-acetyl-d-galactosamine [cytosol]

6. N-acetyl-glucosamine lysosomal efflux (ACGAMtly)
   n-acetyl-d-glucosamine [lysosome] <-> n-acetyl-d-glucosamine [cytosol]

7. N-acetylneuraminate transport into lysososme (ACNAMlt)
   H+ [cytosol] + n-acetylneuraminate [cytosol] <-> H+ [lysosome] + n-acetylneuraminate [lysosome]
   Genes: Slc17a5

8. adenosine facilated transport from lysosome (ADNtl)
   adenosine [lysosome] <-> adenosine [cytosol]
   Genes: Slc29a3

9. V-type ATPase, H+ transporting, lysosomal (ATPasel), EC 3.6.3.14
   atp c10h12n5o13p3 [cytosol] + 3 H+ [cytosol] + h2o [cytosol] -> phosphate [cytosol] + adp c10h12n5o10p2 [cytosol] + 4 H+ [lysosome]
   Genes: ((Atp6v0a4 and Atp6v0b and Atp6v0c and Atp6v0e1 and Atp6v0d2) or (Atp6v0a4 and Atp6v0b and Atp6v0c and Atp6v0e1 and Atp6v0d1) or (Atp6v0b and Atp6v0c and Atp6v0e1 and Atp6v0a1 and Atp6v0d2) or (Atp6v0b and Atp6v0c and Atp6v0e1 and Atp6v0a1 and Atp6v0d1) or (Atp6v0b and Atp6v0c and Atp6v0e1 and Atp6v0a4 and Atp6v0d2) or (Atp6v0b and Atp6v0c and Atp6v0e1 and Tcirg1 and Atp6v0d1) or (Atp6v0b and Atp6v0c and Atp6v0e1 and Atp6v0d2 and Atp6v0a4) or (Atp6v0b and Atp6v0c and Atp6v0e1 and Atp6v0d1 and Atp6v0a2) or (Atp6v0b and Atp6v0c and Atp6v0e1 and Tcirg1 and Atp6v0d2) or (Atp6v0b and Atp6v0c and Atp6v0e1 and Atp6v0a4 and Atp6v0d1) or (Atp6v0b and Atp6v0c and Atp6v0e1 and Atp6v0d2 and Atp6v0a2) or (Atp6v0b and Atp6v0c and Atp6v0e1 and Atp6v0d1 and Atp6v0a4) or (Atp6v0b and Atp6v0c and Atp6v0e1 and Tcirg1 and Atp6v0d2) or (Atp6v0b and Atp6v0c and Atp6v0e1 and Tcirg1 and Atp6v0d1)) and ((Atp6v1d and Atp6v1f and Atp6v1e1 and Atp6v1c2 and Atp6v1a and Atp6v1h and Atp6v1g1 and Atp6v1b2) or (Atp6v1d and Atp6v1f and Atp6v1g3 and Atp6v1c2 and Atp6v1b1 and Atp6v1e2 and Atp6v1h and Atp6v1a) or (Atp6v1d and Atp6v1h and Atp6v1f and Atp6v1g2 and Atp6v1e2 and Atp6v1a and Atp6v1b2 and Atp6v1c1) or (Atp6v1d and Atp6v1f and Atp6v1c2 and Atp6v1g2 and Atp6v1a and Atp6v1e2 and Atp6v1h and Atp6v1b2) or (Atp6v1d and Atp6v1f and Atp6v1g2 and Atp6v1h and Atp6v1e1 and Atp6v1c1 and Atp6v1a and Atp6v1b2) or (Atp6v1d and Atp6v1h and Atp6v1f and Atp6v1g2 and Atp6v1e1 and Atp6v1a and Atp6v1c1 and Atp6v1b2) or (Atp6v1d and Atp6v1h and Atp6v1f and Atp6v1g3 and Atp6v1e1 and Atp6v1b1 and Atp6v1a and Atp6v1c1) or (Atp6v1d and Atp6v1f and Atp6v1c2 and Atp6v1e2 and Atp6v1g3 and Atp6v1h and Atp6v1a and Atp6v1b2) or (Atp6v1d and Atp6v1f and Atp6v1g3 and Atp6v1e1 and Atp6v1b1 and Atp6v1a and Atp6v1h and Atp6v1c1) or (Atp6v1d and Atp6v1f and Atp6v1h and Atp6v1e1 and Atp6v1c2 and Atp6v1g2 and Atp6v1b1 and Atp6v1a) or (Atp6v1d and Atp6v1f and Atp6v1g2 and Atp6v1c1 and Atp6v1a and Atp6v1e2 and Atp6v1h and Atp6v1b2) or (Atp6v1d and Atp6v1h and Atp6v1f and Atp6v1a and Atp6v1e2 and Atp6v1g1 and Atp6v1c1 and Atp6v1b2) or (Atp6v1d and Atp6v1h and Atp6v1f and Atp6v1g2 and Atp6v1c2 and Atp6v1b1 and Atp6v1e2 and Atp6v1a) or (Atp6v1d and Atp6v1f and Atp6v1g2 and Atp6v1b1 and Atp6v1e1 and Atp6v1c1 and Atp6v1a and Atp6v1h) or (Atp6v1d and Atp6v1f and Atp6v1e2 and Atp6v1g3 and Atp6v1h and Atp6v1a and Atp6v1b2 and Atp6v1c1) or (Atp6v1d and Atp6v1h and Atp6v1f and Atp6v1g2 and Atp6v1e2 and Atp6v1c1 and Atp6v1a and Atp6v1b2) or (Atp6v1d and Atp6v1f and Atp6v1h and Atp6v1e1 and Atp6v1b1 and Atp6v1a and Atp6v1g3 and Atp6v1c1) or (Atp6v1d and Atp6v1h and Atp6v1f and Atp6v1g2 and Atp6v1e1 and Atp6v1c1 and Atp6v1b1 and Atp6v1a) or (Atp6v1d and Atp6v1f and Atp6v1e1 and Atp6v1a and Atp6v1h and Atp6v1g3 and Atp6v1c1 and Atp6v1b2) or (Atp6v1d and Atp6v1h and Atp6v1f and Atp6v1g2 and Atp6v1b1 and Atp6v1e2 and Atp6v1c1 and Atp6v1a) or (Atp6v1d and Atp6v1f and Atp6v1g2 and Atp6v1e2 and Atp6v1h and Atp6v1a and Atp6v1b2 and Atp6v1c1) or (Atp6v1d and Atp6v1h and Atp6v1f and Atp6v1b1 and Atp6v1a and Atp6v1e2 and Atp6v1g1 and Atp6v1c1) or (Atp6v1d and Atp6v1h and Atp6v1f and Atp6v1g2 and Atp6v1b1 and Atp6v1e2 and Atp6v1c1 and Atp6v1a) or (Atp6v1d and Atp6v1f and Atp6v1g3 and Atp6v1c2 and Atp6v1b1 and Atp6v1a and Atp6v1e2 and Atp6v1h) or (Atp6v1d and Atp6v1f and Atp6v1c2 and Atp6v1b1 and Atp6v1e2 and Atp6v1g3 and Atp6v1h and Atp6v1a) or (Atp6v1d and Atp6v1f and Atp6v1g2 and Atp6v1b1 and Atp6v1h and Atp6v1e1 and Atp6v1a and Atp6v1c1) or (Atp6v1d and Atp6v1h and Atp6v1f and Atp6v1g3 and Atp6v1e1 and Atp6v1c1 and Atp6v1a and Atp6v1b2) or (Atp6v1d and Atp6v1h and Atp6v1f and Atp6v1g3 and Atp6v1e2 and Atp6v1a and Atp6v1b2 and Atp6v1c1) or (Atp6v1d and Atp6v1f and Atp6v1g3 and Atp6v1e1 and Atp6v1a and Atp6v1h and Atp6v1c1 and Atp6v1b2) or (Atp6v1d and Atp6v1h and Atp6v1f and Atp6v1b1 and Atp6v1e2 and Atp6v1g3 and Atp6v1c1 and Atp6v1a) or (Atp6v1d and Atp6v1f and Atp6v1e2 and Atp6v1g3 and Atp6v1h and Atp6v1c1 and Atp6v1a and Atp6v1b2) or (Atp6v1d and Atp6v1f and Atp6v1c2 and Atp6v1g2 and Atp6v1b1 and Atp6v1e2 and Atp6v1h and Atp6v1a) or (Atp6v1d and Atp6v1h and Atp6v1f and Atp6v1g3 and Atp6v1e1 and Atp6v1c2 and Atp6v1a and Atp6v1b2) or (Atp6v1d and Atp6v1h and Atp6v1f and Atp6v1c2 and Atp6v1a and Atp6v1e2 and Atp6v1g1 and Atp6v1b2) or (Atp6v1d and Atp6v1f and Atp6v1c1 and Atp6v1g2 and Atp6v1a and Atp6v1e2 and Atp6v1h and Atp6v1b2) or (Atp6v1d and Atp6v1f and Atp6v1g3 and Atp6v1b1 and Atp6v1e2 and Atp6v1h and Atp6v1c1 and Atp6v1a) or (Atp6v1d and Atp6v1h and Atp6v1f and Atp6v1e1 and Atp6v1g2 and Atp6v1b1 and Atp6v1a and Atp6v1c1) or (Atp6v1d and Atp6v1f and Atp6v1h and Atp6v1g3 and Atp6v1e1 and Atp6v1c2 and Atp6v1a and Atp6v1b2) or (Atp6v1d and Atp6v1h and Atp6v1f and Atp6v1e1 and Atp6v1c1 and Atp6v1a and Atp6v1g3 and Atp6v1b2) or (Atp6v1d and Atp6v1h and Atp6v1f and Atp6v1g2 and Atp6v1e2 and Atp6v1c1 and Atp6v1a and Atp6v1b2) or (Atp6v1d and Atp6v1f and Atp6v1g2 and Atp6v1h and Atp6v1e1 and Atp6v1a and Atp6v1b2 and Atp6v1c1) or (Atp6v1d and Atp6v1f and Atp6v1g2 and Atp6v1e1 and Atp6v1c1 and Atp6v1a and Atp6v1h and Atp6v1b2) or (Atp6v1d and Atp6v1f and Atp6v1g2 and Atp6v1e2 and Atp6v1h and Atp6v1a and Atp6v1b2 and Atp6v1c1) or (Atp6v1d and Atp6v1f and Atp6v1g3 and Atp6v1e1 and Atp6v1c1 and Atp6v1a and Atp6v1h and Atp6v1b2) or (Atp6v1d and Atp6v1f and Atp6v1g3 and Atp6v1e2 and Atp6v1h and Atp6v1c1 and Atp6v1a and Atp6v1b2) or (Atp6v1d and Atp6v1f and Atp6v1e1 and Atp6v1c1 and Atp6v1a and Atp6v1h and Atp6v1g1 and Atp6v1b2) or (Atp6v1d and Atp6v1f and Atp6v1g2 and Atp6v1b1 and Atp6v1h and Atp6v1e1 and Atp6v1c1 and Atp6v1a) or (Atp6v1d and Atp6v1f and Atp6v1e1 and Atp6v1c2 and Atp6v1a and Atp6v1h and Atp6v1g3 and Atp6v1b2) or (Atp6v1d and Atp6v1h and Atp6v1f and Atp6v1e1 and Atp6v1c2 and Atp6v1a and Atp6v1g1 and Atp6v1b2) or (Atp6v1d and Atp6v1f and Atp6v1g3 and Atp6v1b1 and Atp6v1e2 and Atp6v1h and Atp6v1a and Atp6v1c1) or (Atp6v1d and Atp6v1f and Atp6v1h and Atp6v1g3 and Atp6v1e1 and Atp6v1b1 and Atp6v1a and Atp6v1c1) or (Atp6v1d and Atp6v1f and Atp6v1h and Atp6v1e1 and Atp6v1a and Atp6v1g3 and Atp6v1c1 and Atp6v1b2) or (Atp6v1d and Atp6v1f and Atp6v1a and Atp6v1e2 and Atp6v1h and Atp6v1g1 and Atp6v1c1 and Atp6v1b2) or (Atp6v1d and Atp6v1f and Atp6v1g2 and Atp6v1b1 and Atp6v1e2 and Atp6v1h and Atp6v1c1 and Atp6v1a) or (Atp6v1d and Atp6v1f and Atp6v1h and Atp6v1g3 and Atp6v1e1 and Atp6v1c1 and Atp6v1b1 and Atp6v1a) or (Atp6v1d and Atp6v1h and Atp6v1f and Atp6v1e1 and Atp6v1c2 and Atp6v1g2 and Atp6v1a and Atp6v1b2) or (Atp6v1d and Atp6v1f and Atp6v1g2 and Atp6v1b1 and Atp6v1h and Atp6v1e1 and Atp6v1a and Atp6v1c1) or (Atp6v1d and Atp6v1f and Atp6v1c2 and Atp6v1a and Atp6v1e2 and Atp6v1h and Atp6v1g1 and Atp6v1b2) or (Atp6v1d and Atp6v1h and Atp6v1f and Atp6v1e1 and Atp6v1c1 and Atp6v1a and Atp6v1g1 and Atp6v1b2) or (Atp6v1d and Atp6v1h and Atp6v1f and Atp6v1b1 and Atp6v1g3 and Atp6v1e1 and Atp6v1c1 and Atp6v1a) or (Atp6v1d and Atp6v1h and Atp6v1f and Atp6v1c1 and Atp6v1b1 and Atp6v1a and Atp6v1e2 and Atp6v1g1) or (Atp6v1d and Atp6v1f and Atp6v1e1 and Atp6v1c2 and Atp6v1b1 and Atp6v1a and Atp6v1h and Atp6v1g3) or (Atp6v1d and Atp6v1h and Atp6v1f and Atp6v1g2 and Atp6v1b1 and Atp6v1e2 and Atp6v1a and Atp6v1c1) or (Atp6v1d and Atp6v1h and Atp6v1f and Atp6v1c2 and Atp6v1b1 and Atp6v1a and Atp6v1e2 and Atp6v1g1) or (Atp6v1d and Atp6v1f and Atp6v1h and Atp6v1e1 and Atp6v1c2 and Atp6v1a and Atp6v1g3 and Atp6v1b2) or (Atp6v1d and Atp6v1f and Atp6v1c2 and Atp6v1a and Atp6v1e2 and Atp6v1h and Atp6v1g3 and Atp6v1b2) or (Atp6v1d and Atp6v1f and Atp6v1g2 and Atp6v1h and Atp6v1e1 and Atp6v1a and Atp6v1b2 and Atp6v1c1) or (Atp6v1d and Atp6v1f and Atp6v1g2 and Atp6v1h and Atp6v1e1 and Atp6v1c2 and Atp6v1a and Atp6v1b2) or (Atp6v1d and Atp6v1f and Atp6v1g3 and Atp6v1c2 and Atp6v1a and Atp6v1e2 and Atp6v1h and Atp6v1b2) or (Atp6v1d and Atp6v1f and Atp6v1e1 and Atp6v1c1 and Atp6v1a and Atp6v1h and Atp6v1g3 and Atp6v1b2) or (Atp6v1d and Atp6v1h and Atp6v1f and Atp6v1g3 and Atp6v1b1 and Atp6v1e2 and Atp6v1c1 and Atp6v1a) or (Atp6v1d and Atp6v1f and Atp6v1h and Atp6v1c2 and Atp6v1b1 and Atp6v1a and Atp6v1e2 and Atp6v1g1) or (Atp6v1d and Atp6v1h and Atp6v1f and Atp6v1e2 and Atp6v1g3 and Atp6v1a and Atp6v1b2 and Atp6v1c1) or (Atp6v1d and Atp6v1h and Atp6v1f and Atp6v1c2 and Atp6v1e2 and Atp6v1g3 and Atp6v1a and Atp6v1b2) or (Atp6v1d and Atp6v1f and Atp6v1b1 and Atp6v1g1 and Atp6v1h and Atp6v1e1 and Atp6v1c1 and Atp6v1a) or (Atp6v1d and Atp6v1h and Atp6v1f and Atp6v1e1 and Atp6v1c1 and Atp6v1b1 and Atp6v1a and Atp6v1g1) or (Atp6v1d and Atp6v1f and Atp6v1g2 and Atp6v1b1 and Atp6v1a and Atp6v1e2 and Atp6v1h and Atp6v1c1) or (Atp6v1d and Atp6v1f and Atp6v1h and Atp6v1g3 and Atp6v1e1 and Atp6v1c2 and Atp6v1b1 and Atp6v1a) or (Atp6v1d and Atp6v1f and Atp6v1b1 and Atp6v1g1 and Atp6v1h and Atp6v1e1 and Atp6v1a and Atp6v1c1) or (Atp6v1d and Atp6v1f and Atp6v1g1 and Atp6v1h and Atp6v1e1 and Atp6v1a and Atp6v1b2 and Atp6v1c1) or (Atp6v1d and Atp6v1f and Atp6v1e1 and Atp6v1c2 and Atp6v1b1 and Atp6v1a and Atp6v1h and Atp6v1g1) or (Atp6v1d and Atp6v1h and Atp6v1f and Atp6v1g2 and Atp6v1c2 and Atp6v1e2 and Atp6v1a and Atp6v1b2) or (Atp6v1d and Atp6v1f and Atp6v1e1 and Atp6v1c2 and Atp6v1g2 and Atp6v1b1 and Atp6v1a and Atp6v1h) or (Atp6v1d and Atp6v1f and Atp6v1b1 and Atp6v1e2 and Atp6v1g3 and Atp6v1h and Atp6v1a and Atp6v1c1) or (Atp6v1d and Atp6v1f and Atp6v1b1 and Atp6v1g3 and Atp6v1e1 and Atp6v1c1 and Atp6v1a and Atp6v1h) or (Atp6v1d and Atp6v1h and Atp6v1f and Atp6v1g3 and Atp6v1c2 and Atp6v1b1 and Atp6v1e2 and Atp6v1a) or (Atp6v1d and Atp6v1h and Atp6v1f and Atp6v1e1 and Atp6v1b1 and Atp6v1a and Atp6v1g3 and Atp6v1c1) or (Atp6v1d and Atp6v1h and Atp6v1f and Atp6v1g3 and Atp6v1e2 and Atp6v1c1 and Atp6v1a and Atp6v1b2) or (Atp6v1d and Atp6v1f and Atp6v1e1 and Atp6v1b1 and Atp6v1a and Atp6v1h and Atp6v1g1 and Atp6v1c1) or (Atp6v1d and Atp6v1f and Atp6v1g2 and Atp6v1c2 and Atp6v1b1 and Atp6v1e2 and Atp6v1h and Atp6v1a) or (Atp6v1d and Atp6v1f and Atp6v1h and Atp6v1e1 and Atp6v1c1 and Atp6v1a and Atp6v1g3 and Atp6v1b2) or (Atp6v1d and Atp6v1f and Atp6v1c2 and Atp6v1g2 and Atp6v1e2 and Atp6v1h and Atp6v1a and Atp6v1b2) or (Atp6v1d and Atp6v1f and Atp6v1g2 and Atp6v1b1 and Atp6v1e2 and Atp6v1h and Atp6v1a and Atp6v1c1) or (Atp6v1d and Atp6v1h and Atp6v1f and Atp6v1e1 and Atp6v1a and Atp6v1g1 and Atp6v1c1 and Atp6v1b2) or (Atp6v1d and Atp6v1f and Atp6v1g2 and Atp6v1b1 and Atp6v1a and Atp6v1e2 and Atp6v1h and Atp6v1c1) or (Atp6v1d and Atp6v1f and Atp6v1g2 and Atp6v1b1 and Atp6v1h and Atp6v1e1 and Atp6v1c1 and Atp6v1a) or (Atp6v1d and Atp6v1h and Atp6v1f and Atp6v1g2 and Atp6v1e1 and Atp6v1c1 and Atp6v1a and Atp6v1b2) or (Atp6v1d and Atp6v1f and Atp6v1g2 and Atp6v1h and Atp6v1e1 and Atp6v1c1 and Atp6v1a and Atp6v1b2) or (Atp6v1d and Atp6v1f and Atp6v1g3 and Atp6v1c1 and Atp6v1a and Atp6v1e2 and Atp6v1h and Atp6v1b2) or (Atp6v1d and Atp6v1h and Atp6v1f and Atp6v1g3 and Atp6v1e1 and Atp6v1a and Atp6v1c1 and Atp6v1b2) or (Atp6v1d and Atp6v1f and Atp6v1g2 and Atp6v1c2 and Atp6v1a and Atp6v1e2 and Atp6v1h and Atp6v1b2) or (Atp6v1d and Atp6v1f and Atp6v1g3 and Atp6v1e2 and Atp6v1h and Atp6v1a and Atp6v1b2 and Atp6v1c1) or (Atp6v1d and Atp6v1f and Atp6v1g2 and Atp6v1e1 and Atp6v1a and Atp6v1h and Atp6v1b2 and Atp6v1c1) or (Atp6v1d and Atp6v1f and Atp6v1g2 and Atp6v1b1 and Atp6v1e1 and Atp6v1a and Atp6v1h and Atp6v1c1) or (Atp6v1d and Atp6v1f and Atp6v1h and Atp6v1c2 and Atp6v1a and Atp6v1e2 and Atp6v1g1 and Atp6v1b2) or (Atp6v1d and Atp6v1f and Atp6v1g3 and Atp6v1c1 and Atp6v1b1 and Atp6v1a and Atp6v1e2 and Atp6v1h) or (Atp6v1d and Atp6v1h and Atp6v1f and Atp6v1g2 and Atp6v1b1 and Atp6v1e2 and Atp6v1a and Atp6v1c1) or (Atp6v1d and Atp6v1f and Atp6v1g3 and Atp6v1a and Atp6v1e2 and Atp6v1h and Atp6v1c1 and Atp6v1b2) or (Atp6v1d and Atp6v1f and Atp6v1g3 and Atp6v1e1 and Atp6v1c1 and Atp6v1b1 and Atp6v1a and Atp6v1h) or (Atp6v1d and Atp6v1h and Atp6v1f and Atp6v1g3 and Atp6v1e1 and Atp6v1c2 and Atp6v1b1 and Atp6v1a) or (Atp6v1d and Atp6v1f and Atp6v1h and Atp6v1g3 and Atp6v1e1 and Atp6v1a and Atp6v1c1 and Atp6v1b2) or (Atp6v1d and Atp6v1h and Atp6v1f and Atp6v1g2 and Atp6v1e2 and Atp6v1a and Atp6v1b2 and Atp6v1c1) or (Atp6v1d and Atp6v1f and Atp6v1h and Atp6v1b1 and Atp6v1a and Atp6v1e2 and Atp6v1g1 and Atp6v1c1) or (Atp6v1d and Atp6v1f and Atp6v1h and Atp6v1g3 and Atp6v1e1 and Atp6v1c1 and Atp6v1a and Atp6v1b2) or (Atp6v1d and Atp6v1f and Atp6v1e1 and Atp6v1c2 and Atp6v1g2 and Atp6v1a and Atp6v1h and Atp6v1b2) or (Atp6v1d and Atp6v1f and Atp6v1c1 and Atp6v1g2 and Atp6v1b1 and Atp6v1a and Atp6v1e2 and Atp6v1h) or (Atp6v1d and Atp6v1h and Atp6v1f and Atp6v1g3 and Atp6v1c2 and Atp6v1e2 and Atp6v1a and Atp6v1b2) or (Atp6v1d and Atp6v1f and Atp6v1h and Atp6v1e1 and Atp6v1c2 and Atp6v1b1 and Atp6v1a and Atp6v1g3) or (Atp6v1d and Atp6v1h and Atp6v1f and Atp6v1e1 and Atp6v1c2 and Atp6v1b1 and Atp6v1a and Atp6v1g1) or (Atp6v1d and Atp6v1f and Atp6v1c1 and Atp6v1a and Atp6v1e2 and Atp6v1h and Atp6v1g3 and Atp6v1b2) or (Atp6v1d and Atp6v1f and Atp6v1e1 and Atp6v1a and Atp6v1h and Atp6v1g1 and Atp6v1c1 and Atp6v1b2) or (Atp6v1d and Atp6v1h and Atp6v1f and Atp6v1g2 and Atp6v1e1 and Atp6v1b1 and Atp6v1a and Atp6v1c1) or (Atp6v1d and Atp6v1f and Atp6v1g2 and Atp6v1h and Atp6v1e1 and Atp6v1c2 and Atp6v1b1 and Atp6v1a) or (Atp6v1d and Atp6v1f and Atp6v1c1 and Atp6v1a and Atp6v1e2 and Atp6v1h and Atp6v1g1 and Atp6v1b2) or (Atp6v1d and Atp6v1f and Atp6v1b1 and Atp6v1a and Atp6v1e2 and Atp6v1h and Atp6v1g1 and Atp6v1c1) or (Atp6v1d and Atp6v1f and Atp6v1g2 and Atp6v1e2 and Atp6v1h and Atp6v1c1 and Atp6v1a and Atp6v1b2) or (Atp6v1d and Atp6v1h and Atp6v1f and Atp6v1e1 and Atp6v1c2 and Atp6v1g2 and Atp6v1b1 and Atp6v1a) or (Atp6v1d and Atp6v1h and Atp6v1f and Atp6v1e2 and Atp6v1g3 and Atp6v1c1 and Atp6v1a and Atp6v1b2) or (Atp6v1d and Atp6v1f and Atp6v1e1 and Atp6v1b1 and Atp6v1a and Atp6v1h and Atp6v1g3 and Atp6v1c1) or (Atp6v1d and Atp6v1h and Atp6v1f and Atp6v1c1 and Atp6v1a and Atp6v1e2 and Atp6v1g1 and Atp6v1b2) or (Atp6v1d and Atp6v1f and Atp6v1g2 and Atp6v1e1 and Atp6v1c1 and Atp6v1a and Atp6v1h and Atp6v1b2) or (Atp6v1d and Atp6v1f and Atp6v1g1 and Atp6v1h and Atp6v1e1 and Atp6v1c1 and Atp6v1a and Atp6v1b2) or (Atp6v1d and Atp6v1h and Atp6v1f and Atp6v1e1 and Atp6v1c1 and Atp6v1g2 and Atp6v1b1 and Atp6v1a) or (Atp6v1d and Atp6v1f and Atp6v1g3 and Atp6v1b1 and Atp6v1a and Atp6v1e2 and Atp6v1h and Atp6v1c1) or (Atp6v1d and Atp6v1f and Atp6v1g3 and Atp6v1e1 and Atp6v1c2 and Atp6v1a and Atp6v1h and Atp6v1b2) or (Atp6v1d and Atp6v1f and Atp6v1g2 and Atp6v1a and Atp6v1e2 and Atp6v1h and Atp6v1c1 and Atp6v1b2) or (Atp6v1d and Atp6v1f and Atp6v1g2 and Atp6v1c2 and Atp6v1e2 and Atp6v1h and Atp6v1a and Atp6v1b2) or (Atp6v1d and Atp6v1f and Atp6v1h and Atp6v1c1 and Atp6v1b1 and Atp6v1a and Atp6v1e2 and Atp6v1g1) or (Atp6v1d and Atp6v1h and Atp6v1f and Atp6v1e1 and Atp6v1c2 and Atp6v1a and Atp6v1g3 and Atp6v1b2) or (Atp6v1d and Atp6v1h and Atp6v1f and Atp6v1c2 and Atp6v1g2 and Atp6v1b1 and Atp6v1e2 and Atp6v1a) or (Atp6v1d and Atp6v1f and Atp6v1g2 and Atp6v1e1 and Atp6v1a and Atp6v1h and Atp6v1b2 and Atp6v1c1) or (Atp6v1d and Atp6v1f and Atp6v1g2 and Atp6v1c2 and Atp6v1b1 and Atp6v1a and Atp6v1e2 and Atp6v1h) or (Atp6v1d and Atp6v1f and Atp6v1h and Atp6v1e1 and Atp6v1c2 and Atp6v1a and Atp6v1g1 and Atp6v1b2) or (Atp6v1d and Atp6v1f and Atp6v1c2 and Atp6v1g2 and Atp6v1b1 and Atp6v1a and Atp6v1e2 and Atp6v1h) or (Atp6v1d and Atp6v1h and Atp6v1f and Atp6v1c2 and Atp6v1g2 and Atp6v1e2 and Atp6v1a and Atp6v1b2) or (Atp6v1d and Atp6v1f and Atp6v1b1 and Atp6v1e2 and Atp6v1g3 and Atp6v1h and Atp6v1c1 and Atp6v1a) or (Atp6v1d and Atp6v1f and Atp6v1h and Atp6v1e1 and Atp6v1c2 and Atp6v1g2 and Atp6v1a and Atp6v1b2) or (Atp6v1d and Atp6v1f and Atp6v1g2 and Atp6v1e1 and Atp6v1c2 and Atp6v1b1 and Atp6v1a and Atp6v1h) or (Atp6v1d and Atp6v1h and Atp6v1f and Atp6v1e1 and Atp6v1c1 and Atp6v1g2 and Atp6v1a and Atp6v1b2) or (Atp6v1d and Atp6v1f and Atp6v1h and Atp6v1a and Atp6v1e2 and Atp6v1g1 and Atp6v1c1 and Atp6v1b2) or (Atp6v1d and Atp6v1f and Atp6v1g2 and Atp6v1e2 and Atp6v1h and Atp6v1c1 and Atp6v1a and Atp6v1b2) or (Atp6v1d and Atp6v1f and Atp6v1g2 and Atp6v1b1 and Atp6v1e2 and Atp6v1h and Atp6v1a and Atp6v1c1) or (Atp6v1d and Atp6v1f and Atp6v1g2 and Atp6v1b1 and Atp6v1e2 and Atp6v1h and Atp6v1c1 and Atp6v1a) or (Atp6v1d and Atp6v1f and Atp6v1c1 and Atp6v1b1 and Atp6v1a and Atp6v1e2 and Atp6v1h and Atp6v1g3) or (Atp6v1d and Atp6v1f and Atp6v1g2 and Atp6v1e1 and Atp6v1c2 and Atp6v1a and Atp6v1h and Atp6v1b2) or (Atp6v1d and Atp6v1f and Atp6v1h and Atp6v1c1 and Atp6v1a and Atp6v1e2 and Atp6v1g1 and Atp6v1b2) or (Atp6v1d and Atp6v1f and Atp6v1g3 and Atp6v1c2 and Atp6v1e2 and Atp6v1h and Atp6v1a and Atp6v1b2) or (Atp6v1d and Atp6v1f and Atp6v1c1 and Atp6v1b1 and Atp6v1a and Atp6v1e2 and Atp6v1h and Atp6v1g1) or (Atp6v1d and Atp6v1f and Atp6v1e1 and Atp6v1c1 and Atp6v1b1 and Atp6v1a and Atp6v1h and Atp6v1g1) or (Atp6v1d and Atp6v1h and Atp6v1f and Atp6v1g2 and Atp6v1e1 and Atp6v1c2 and Atp6v1b1 and Atp6v1a) or (Atp6v1d and Atp6v1f and Atp6v1c2 and Atp6v1b1 and Atp6v1a and Atp6v1e2 and Atp6v1h and Atp6v1g1) or (Atp6v1d and Atp6v1f and Atp6v1g3 and Atp6v1e1 and Atp6v1c2 and Atp6v1b1 and Atp6v1a and Atp6v1h) or (Atp6v1d and Atp6v1f and Atp6v1g2 and Atp6v1b1 and Atp6v1e1 and Atp6v1a and Atp6v1h and Atp6v1c1) or (Atp6v1d and Atp6v1h and Atp6v1f and Atp6v1e1 and Atp6v1g2 and Atp6v1a and Atp6v1c1 and Atp6v1b2) or (Atp6v1d and Atp6v1h and Atp6v1f and Atp6v1b1 and Atp6v1e2 and Atp6v1g3 and Atp6v1a and Atp6v1c1) or (Atp6v1d and Atp6v1f and Atp6v1g2 and Atp6v1a and Atp6v1e2 and Atp6v1h and Atp6v1c1 and Atp6v1b2) or (Atp6v1d and Atp6v1h and Atp6v1f and Atp6v1c2 and Atp6v1b1 and Atp6v1e2 and Atp6v1g3 and Atp6v1a) or (Atp6v1d and Atp6v1h and Atp6v1f and Atp6v1g3 and Atp6v1b1 and Atp6v1e2 and Atp6v1a and Atp6v1c1) or (Atp6v1d and Atp6v1f and Atp6v1a and Atp6v1e2 and Atp6v1h and Atp6v1g3 and Atp6v1c1 and Atp6v1b2) or (Atp6v1d and Atp6v1f and Atp6v1g2 and Atp6v1c1 and Atp6v1b1 and Atp6v1a and Atp6v1e2 and Atp6v1h) or (Atp6v1d and Atp6v1h and Atp6v1f and Atp6v1e1 and Atp6v1c2 and Atp6v1b1 and Atp6v1a and Atp6v1g3) or (Atp6v1d and Atp6v1h and Atp6v1f and Atp6v1e1 and Atp6v1b1 and Atp6v1a and Atp6v1g1 and Atp6v1c1) or (Atp6v1d and Atp6v1h and Atp6v1f and Atp6v1e1 and Atp6v1a and Atp6v1g3 and Atp6v1c1 and Atp6v1b2) or (Atp6v1d and Atp6v1f and Atp6v1h and Atp6v1e1 and Atp6v1c2 and Atp6v1b1 and Atp6v1a and Atp6v1g1) or (Atp6v1d and Atp6v1f and Atp6v1b1 and Atp6v1a and Atp6v1e2 and Atp6v1h and Atp6v1g3 and Atp6v1c1) or (Atp6v1d and Atp6v1f and Atp6v1c2 and Atp6v1b1 and Atp6v1a and Atp6v1e2 and Atp6v1h and Atp6v1g3) or (Atp6v1d and Atp6v1h and Atp6v1f and Atp6v1g3 and Atp6v1e1 and Atp6v1c1 and Atp6v1b1 and Atp6v1a) or (Atp6v1d and Atp6v1f and Atp6v1g2 and Atp6v1b1 and Atp6v1e1 and Atp6v1c1 and Atp6v1a and Atp6v1h) or (Atp6v1d and Atp6v1h and Atp6v1f and Atp6v1g2 and Atp6v1e1 and Atp6v1c2 and Atp6v1a and Atp6v1b2) or (Atp6v1d and Atp6v1f and Atp6v1b1 and Atp6v1g3 and Atp6v1h and Atp6v1e1 and Atp6v1c1 and Atp6v1a))

10. BiGGRxn76
   hyaluronan [cytosol] <-> hyaluronan [lysosome]
   Genes: Hyal2 or Hyal1 or Hyal3 or Hyal4 or Cemip2 or LOC100759710 or LOC100759996 or LOC100760289 or Cemip or LOC100764094 or LOC100767253 or LOC103158809

11. choline phosphate intracellular transport (CHOLPtl)
   choline phosphate c5h13no4p [cytosol] <-> choline phosphate c5h13no4p [lysosome]

12. CoA transport in lysosome via diffusion (COAtl)
   CoA [cytosol] <-> CoA [lysosome]

13. chondroitin sulfate A transport, extracellular to lysosome (CSPG_Atly)
   chondroitin sulfate a (galnac4s-glca) proteoglycan [extracellular space] -> chondroitin sulfate a (galnac4s-glca) proteoglycan [lysosome]

14. chondroitin sulfate B transport, extracellular to lysosome (CSPG_Btly)
   chondroitin sulfate b / dermatan sulfate (idoa2s-galnac4s) proteoglycan [extracellular space] -> chondroitin sulfate b / dermatan sulfate (idoa2s-galnac4s) proteoglycan [lysosome]

15. chondroitin sulfate C transport, extracellular to lysosome (CSPG_Ctly)
   chondroitin sulfate c (galnac6s-glca) proteoglycan [extracellular space] -> chondroitin sulfate c (galnac6s-glca) proteoglycan [lysosome]

16. chondroitin sulfate D transport, extracellular to lysosome (CSPG_Dtly)
   chondroitin sulfate d (glcnac6s-glca2s) proteoglycan [extracellular space] -> chondroitin sulfate d (glcnac6s-glca2s) proteoglycan [lysosome]

17. chondroitin sulfate E transport, extracellular to lysosome (CSPG_Etly)
   chondroitin sulfate e (galnac4,6dis-glca) proteoglycan [extracellular space] -> chondroitin sulfate e (galnac4,6dis-glca) proteoglycan [lysosome]

18. dihydrofolate reversible lysosomal transport (DHFtl)
   7,8-dihydrofolate [cytosol] <-> 7,8-dihydrofolate [lysosome]

19. digalside hs intracellular transport (DIGALSIDEtl)
   digalactosylceramide [cytosol] <-> digalactosylceramide [lysosome]

20. L-fucose efflux from lysosome (FUCtly)
   l-fucose [lysosome] -> l-fucose [cytosol]

21. galactose efflux from lysosome (GALtly)
   d-galactose [lysosome] -> d-galactose [cytosol]

22. globoside intracellular transport (GBSIDEtl)
   globoside [cytosol] <-> globoside [lysosome]

23. glucose efflux from lysosome (GLCtly)
   d-glucose [lysosome] -> d-glucose [cytosol]

24. glucuronate transport, lysososme (GLCURtly)
   H+ [cytosol] + d-glucuronate [cytosol] <-> H+ [lysosome] + d-glucuronate [lysosome]
   Genes: Slc17a5

25. Glutamate transport, lysosomal (GLUt7l)
   l-glutamate(1-) [lysosome] -> l-glutamate(1-) [cytosol]

26. Ganglioside Gm1 Endocytosis (GM1tl)
   ganglioside gm1 [extracellular space] -> ganglioside gm1 [lysosome]

27. guanosine facilated transport from lysosome (GSNtl)
   guanosine [lysosome] <-> guanosine [cytosol]
   Genes: Slc29a3

28. H2O transport, lysosomal (H2Otly)
   h2o [cytosol] <-> h2o [lysosome]

29. heparan sulfate transport, extracellular to lysosome (HSPGtly)
   heparan sulfate proteoglycan [extracellular space] -> heparan sulfate proteoglycan [lysosome]

30. iduronate transport into lysososme (IDOURtly)
   H+ [cytosol] + l-iduronate [cytosol] <-> H+ [lysosome] + l-iduronate [lysosome]
   Genes: Slc17a5

31. keratan sulfate II (core 2) transport, extracellular to lysosome (KSII_CORE2tly)
   keratan sulfate ii (core 2-linked) [extracellular space] -> keratan sulfate ii (core 2-linked) [lysosome]

32. keratan sulfate II (core 4) transport, extracellular to lysosome (KSII_CORE4tly)
   keratan sulfate ii (core 4-linked) [extracellular space] -> keratan sulfate ii (core 4-linked) [lysosome]

33. keratan sulfate I transport, extracellular to lysosome (KSItly)
   keratan sulfate i [extracellular space] -> keratan sulfate i [lysosome]

34. lactose transport from cytosol to lysosome (via autophagocytosis) (LCTStl)
   lactose [cytosol] -> lactose [lysosome]

35. mannose efflux from lysosome (MANtly)
   d-mannose [lysosome] -> d-mannose [cytosol]

36. n2m2nmasn transport, extracellular to lysosome (N2M2NMASNtly)
   n-acetyl-beta-d-glucosaminyl-1,2-alpha-d-mannosyl-1,3-(n-acetyl-beta-d-glucosaminyl-1,2-alpha-d-mannosyl-1,6)-(n-acetyl-beta-d-glucosaminyl-1,4)-beta-d-mannosyl-1,4-n-acetyl-beta-d-glucosaminyl-r [extracellular space] -> n-acetyl-beta-d-glucosaminyl-1,2-alpha-d-mannosyl-1,3-(n-acetyl-beta-d-glucosaminyl-1,2-alpha-d-mannosyl-1,6)-(n-acetyl-beta-d-glucosaminyl-1,4)-beta-d-mannosyl-1,4-n-acetyl-beta-d-glucosaminyl-r [lysosome]

37. fatty acid intracellular transport (Rtotaltl)
   rtotal c [cytosol] <-> rtotal c [lysosome]

38. s2l2fn2m2masn transport, extracellular to lysosome (S2L2FN2M2MASNtly)
   pa6 [extracellular space] -> pa6 [lysosome]

39. Sulfate transport (lysosome) (SO4tl)
   sulfate [lysosome] <-> sulfate [cytosol]

40. sphingosine intracellular transport (SPHINGStl)
   sphingosine cytosol [cytosol] <-> sphingosine cytosol [lysosome]

41. sphingomyelin intracellular transport (SPHMYLNtl)
   sphingomyelin betaine [cytosol] <-> sphingomyelin betaine [lysosome]

42. SameRxns112
   amp c10h12n5o7p [lysosome] <-> amp c10h12n5o7p [cytosol]

43. SameRxns113
   deoxyguanosine [lysosome] <-> deoxyguanosine [cytosol]

44. SameRxns114
   DGMP [lysosome] <-> dgmp c10h12n5o7p [cytosol]

45. SameRxns115
   gmp c10h12n5o8p [lysosome] <-> gmp c10h12n5o8p [cytosol]

46. SameRxns116
   2-deoxyadenosine [lysosome] <-> deoxyadenosine [cytosol]

47. SameRxns119
   ump c9h11n2o9p [lysosome] <-> ump c9h11n2o9p [cytosol]

48. SameRxns120
   2'-deoxycytidine [lysosome] <-> deoxycytidine [cytosol]

49. SameRxns121
   dtmp c10h13n2o8p [lysosome] <-> dtmp c10h13n2o8p [cytosol]

50. 5,6,7,8-Tetrahydrofolate transport, diffusion, lysosomal (THFtl)
   5,6,7,8-tetrahydrofolate [cytosol] <-> 5,6,7,8-tetrahydrofolate [lysosome]

51. thymidine facilated transport from lysosome (THYMDtl)
   thymidine c10h14n2o5 [lysosome] <-> thymidine c10h14n2o5 [cytosol]
   Genes: Slc29a3

52. Uridine facilated transport from lysosome (Uritl)
   uridine [lysosome] <-> uridine [cytosol]
   Genes: Slc29a3

53. cholesterol vesicular transport (r1052)
   chsterol c [lysosome] <-> chsterol c [cytosol]

54. Facilitated diffusion (r1150)
   phosphate [lysosome] -> phosphate [cytosol]

55. Xylose efflux from lysosome (XYLtly)
   aldehydo-d-xylose [lysosome] -> aldehydo-d-xylose [cytosol]

56. dCMP transport to lysosol (dCMPtl)
   dcmp c9h12n3o7p [cytosol] <-> DCMP [lysosome]

57. Transport of Dephospho Coenzyme A via Diffusion, Lysosomal (DPCOAtl)
   dephospho coenzyme a [lysosome] <-> dephospho-coa [cytosol]

58. HMR_8491
   damp c10h12n5o6p [cytosol] <-> damp(2-) [lysosome]

59. Transport of Gd1B (GD1Btl)
   gd1b [cytosol] <-> gd1b [lysosome]

60. Adenosine 3', 5'-Bisphosphate Lysosome Transport (PAPtl)
   adenosine 3',5'-bismonophosphate [lysosome] -> adenosine 3',5'-bismonophosphate [cytosol]